Path2Models BMID000000141084: Reactions with no subsystem (part 4 of 6)
Organism: Stackebrandtia nassauensis (strain DSM 44728 / NRRL B-16338 / NBRC 102104 / LLR-40K-21)
786 reactions and 751 genes.

- H2O + a protein with N-terminal methionine ⇌ L-methionine zwitterion + a peptide in the intracellular. MNXR61744_i (EC 3.4.11.18), encoded by MetaCyc_GHHC_1426_MONOMER or MetaCyc_GHHC_1550_MONOMER or MetaCyc_GHHC_1221_MONOMER.
- thioredoxin + a protein-L-methionine-(R)-S-oxide ⇌ thioredoxin disulfide + H2O + L-methionine zwitterion in the intracellular. MNXR61474_i (EC 1.8.4.12), encoded by MetaCyc_GHHC_3937_MONOMER.
- thioredoxin ⇌ thioredoxin disulfide + 2 e(-) in the intracellular. MNXR64198_i, no gene assigned.
- 5-L-glutamyl amino acid + a peptide ⇌ a (5-L-glutamyl)-L-peptide + an L-amino acid in the intracellular. MNXR61958_i (EC 2.3.2.2), encoded by MetaCyc_GHHC_2309_MONOMER or MetaCyc_GHHC_4618_MONOMER.
- L-ornithinium(1+) + a 2-oxocarboxylate ⇌ L-glutamic 5-semialdehyde zwitterion + an L-amino acid in the intracellular. L-Ornithine:2-oxo-acid aminotransferase (EC 2.6.1.13), encoded by MetaCyc_GHHC_3342_MONOMER.
- H2O + a peptide ⇌ an L-amino acid + a peptide in the intracellular. MNXR61739_i (EC 3.4.11.1, 3.4.11.14, 3.4.11.16, 3.4.11.9, 3.4.16.5, 3.4.17.1, 3.4.17.18, 3.4.17.19), encoded by MetaCyc_GHHC_4416_MONOMER.
- dipeptide ⇌ 2 an L-amino acid in the intracellular. MNXR61750_i (EC 3.4.13.19), encoded by MetaCyc_GHHC_6169_MONOMER.
- L-histidine zwitterion + an L-amino acid ⇌ a dipetide with histidine at the C terminal position + H2O in the intracellular. MNXR36923_i (EC 3.4.13.20), encoded by MetaCyc_GHHC_4698_MONOMER.
- H2O + a peptide with a leader sequence ⇌ a leader sequence + a peptide in the intracellular. MNXR61786_i (EC 3.4.21.89), encoded by MetaCyc_GHHC_2206_MONOMER or MetaCyc_GHHC_2207_MONOMER or MetaCyc_GHHC_2208_MONOMER.
- protein polypeptide chain ⇌ a peptide in the intracellular. MNXR61742_i (EC 3.4.11.15, 3.4.11.20, 3.4.11.21, 3.4.11.3, 3.4.11.6, 3.4.18.1, 3.4.21.-, 3.4.21.1, 3.4.21.10, 3.4.21.100, 3.4.21.102, 3.4.21.103, 3.4.21.106, 3.4.21.107, 3.4.21.108, 3.4.21.109, 3.4.21.112, 3.4.21.117, 3.4.21.118, 3.4.21.12, 3.4.21.19, 3.4.21.2, 3.4.21.20, 3.4.21.25, 3.4.21.26, 3.4.21.3, 3.4.21.34, 3.4.21.35, 3.4.21.36, 3.4.21.37, 3.4.21.39, 3.4.21.4, 3.4.21.48, 3.4.21.49, 3.4.21.50, 3.4.21.53, 3.4.21.57, 3.4.21.59, 3.4.21.61, 3.4.21.62, 3.4.21.63, 3.4.21.64, 3.4.21.65, 3.4.21.66, 3.4.21.67, 3.4.21.70, 3.4.21.71, 3.4.21.76, 3.4.21.78, 3.4.21.79, 3.4.21.80, 3.4.21.81, 3.4.21.82, 3.4.21.90, 3.4.21.91, 3.4.21.92, 3.4.21.93, 3.4.21.94, 3.4.21.96, 3.4.21.97, 3.4.21.99, 3.4.22.1, 3.4.22.10, 3.4.22.15, 3.4.22.16, 3.4.22.2, 3.4.22.25, 3.4.22.27, 3.4.22.3, 3.4.22.30, 3.4.22.31, 3.4.22.32, 3.4.22.33, 3.4.22.34, 3.4.22.35, 3.4.22.37, 3.4.22.38, 3.4.22.39, 3.4.22.41, 3.4.22.42, 3.4.22.43, 3.4.22.44, 3.4.22.46, 3.4.22.47, 3.4.22.48, 3.4.22.50, 3.4.22.51, 3.4.22.52, 3.4.22.6, 3.4.22.67, 3.4.22.7, 3.4.22.8, 3.4.23.1, 3.4.23.12, 3.4.23.16, 3.4.23.18, 3.4.23.19, 3.4.23.2, 3.4.23.20, 3.4.23.21, 3.4.23.22, 3.4.23.23, 3.4.23.24, 3.4.23.25, 3.4.23.26, 3.4.23.28, 3.4.23.29, 3.4.23.3, 3.4.23.30, 3.4.23.31, 3.4.23.32, 3.4.23.34, 3.4.23.40, 3.4.23.41, 3.4.23.42, 3.4.23.44, 3.4.23.47, 3.4.23.49, 3.4.23.5, 3.4.24.1, 3.4.24.11, 3.4.24.12, 3.4.24.15, 3.4.24.17, 3.4.24.18, 3.4.24.20, 3.4.24.21, 3.4.24.22, 3.4.24.23, 3.4.24.24, 3.4.24.25, 3.4.24.26, 3.4.24.27, 3.4.24.28, 3.4.24.29, 3.4.24.30, 3.4.24.31, 3.4.24.33, 3.4.24.34, 3.4.24.35, 3.4.24.36, 3.4.24.37, 3.4.24.38, 3.4.24.39, 3.4.24.40, 3.4.24.41, 3.4.24.42, 3.4.24.43, 3.4.24.44, 3.4.24.45, 3.4.24.46, 3.4.24.47, 3.4.24.48, 3.4.24.49, 3.4.24.50, 3.4.24.51, 3.4.24.52, 3.4.24.53, 3.4.24.54, 3.4.24.6, 3.4.24.60, 3.4.24.61, 3.4.24.62, 3.4.24.63, 3.4.24.65, 3.4.24.66, 3.4.24.67, 3.4.24.69, 3.4.24.72, 3.4.24.73, 3.4.24.74, 3.4.24.78, 3.4.24.81, 3.4.24.83, 3.4.24.85, 3.4.25.1, 5.3.4.1), encoded by MetaCyc_GHHC_708_MONOMER or MetaCyc_GHHC_223_MONOMER or MetaCyc_GHHC_224_MONOMER or MetaCyc_GHHC_1384_MONOMER or MetaCyc_GHHC_1385_MONOMER.
- H2O + a O-sialoglycoprotein ⇌ a peptide in the intracellular. MNXR61809_i (EC 3.4.24.57), encoded by MetaCyc_GHHC_574_MONOMER.
- a peptide ⇌ a collagen in the intracellular. MNXR61805_i (EC 3.4.24.3, 3.4.24.7), encoded by MetaCyc_GHHC_2929_MONOMER.
- a peptide + a protein c-terminal S-farnesyl-L-cysteine ⇌ a protein S-farnesyl-L-cysteine in the intracellular. MNXR62447_i (EC 3.4.24.84), encoded by MetaCyc_GHHC_4911_MONOMER.
- H2O + oligopeptide ⇌ a peptide + dipeptide in the intracellular. MNXR61756_i (EC 3.4.14.2, 3.4.14.4, 3.4.15.1, 3.4.15.4, 3.4.15.5), encoded by MetaCyc_GHHC_4890_MONOMER.
- H2O + peptidoglycan ⇌ N-acetylmuramate + a peptide in the intracellular. MNXR61806_i (EC 3.4.24.32, 3.5.1.28), encoded by MetaCyc_GHHC_1947_MONOMER or MetaCyc_GHHC_1948_MONOMER or MetaCyc_GHHC_1949_MONOMER or MetaCyc_GHHC_1952_MONOMER or MetaCyc_GHHC_3547_MONOMER or MetaCyc_GHHC_5310_MONOMER or MetaCyc_GHHC_6422_MONOMER.
- oligopeptide ⇌ a peptide in the intracellular. MNXR61783_i (EC 3.4.21.83, 3.4.24.16, 3.4.24.70), encoded by MetaCyc_GHHC_1063_MONOMER.
- a DNA containing 6-O-methylguanine + peptidyl-cysteine ⇌ DNA (without 6-O-methylguanine) + a protein-S-methyl-L-cysteine in the intracellular. MNXR61487_i (EC 2.1.1.63), encoded by MetaCyc_GHHC_3217_MONOMER.
- H(+) + NADH(2-) + a trans dodec-2-enoyl-[acp] ⇌ a dodecanoyl-[acp] + NAD(+) in the intracellular. MNXR23952_i (EC 1.3.1.9), no gene assigned.
- H(+) + NADH(2-) + 3-methylbutanal ⇌ isoamylol + NAD(+) in the intracellular. 3-Methylbutanol:NAD(P) oxidoreductase (EC 1.1.1.1, 1.1.1.265), encoded by MetaCyc_GHHC_3730_MONOMER.
- H(+) + NADH(2-) + a trans-Δ2-decenoyl-[acp] ⇌ a decanoyl-[acp] + NAD(+) in the intracellular. MNXR23951_i (EC 1.3.1.9), no gene assigned.
- CO(2) + a 3-oxo-dodecanoyl-[acp] + holo-[acyl-carrier protein] ⇌ a decanoyl-[acp] + a malonyl-[acp] in the intracellular. MNXR37883_i (EC 2.3.1.41), encoded by MetaCyc_GHHC_198_MONOMER or MetaCyc_GHHC_1165_MONOMER or MetaCyc_GHHC_4083_MONOMER or MetaCyc_GHHC_4845_MONOMER.
- a palmitoyl-[acp] + a malonyl-[acp] ⇌ a 3-oxo-stearoyl-[acp] + CO(2) + holo-[acyl-carrier protein] in the intracellular. RXN3O-1803, encoded by MetaCyc_GHHC_198_MONOMER or MetaCyc_GHHC_1165_MONOMER or MetaCyc_GHHC_4083_MONOMER or MetaCyc_GHHC_4845_MONOMER.
- a cis-delta19-C38:1-[acp] + a malonyl-[acp] ⇌ a cis-delta21-3-oxo-C40:1-[acp] + CO(2) + holo-[acyl-carrier protein] in the intracellular. MNXR64018_i (EC 2.3.1.41), encoded by MetaCyc_GHHC_198_MONOMER or MetaCyc_GHHC_1165_MONOMER or MetaCyc_GHHC_4083_MONOMER or MetaCyc_GHHC_4845_MONOMER.
- CO(2) + a 3-oxoacyl-[acp] + holo-[acyl-carrier protein] ⇌ a malonyl-[acp] + acyl-[acyl-carrier protein] in the intracellular. MNXR61508_i (EC 2.3.1.41), encoded by MetaCyc_GHHC_198_MONOMER or MetaCyc_GHHC_1165_MONOMER or MetaCyc_GHHC_4083_MONOMER or MetaCyc_GHHC_4845_MONOMER.
- CoA + CO(2) + a 3-oxo-behenoyl-[acp] ⇌ icosanoyl-CoA(4-) + a malonyl-[acp] in the intracellular. MNXR24531_i (EC 2.3.1.41), encoded by MetaCyc_GHHC_198_MONOMER or MetaCyc_GHHC_1165_MONOMER or MetaCyc_GHHC_4083_MONOMER or MetaCyc_GHHC_4845_MONOMER.
- CO(2) + a 3-oxo-octanoyl-[acp] + holo-[acyl-carrier protein] ⇌ a malonyl-[acp] + a hexanoyl-[acp] in the intracellular. MNXR37881_i (EC 2.3.1.41), no gene assigned.
- H(+) + NADH(2-) + a trans hex-2-enoyl-[acp] ⇌ a hexanoyl-[acp] + NAD(+) in the intracellular. MNXR23949_i (EC 1.3.1.9), no gene assigned.
- H(+) + NADH(2-) + D-proline zwitterion ⇌ 5-aminopentanoate + NAD(+) in the intracellular. MNXR11142_i (EC 1.21.4.-, 1.21.4.1), no gene assigned.
- H(+) + NADH(2-) + 3-indoleglycolaldehyde ⇌ NAD(+) + indole-3-glycol in the intracellular. MNXR22689_i (EC 1.1.1.1), encoded by MetaCyc_GHHC_3730_MONOMER.
- H(+) + NADH(2-) + a trans-octadec-2-enoyl-[acp] ⇌ a stearoyl-[acp] + NAD(+) in the intracellular. MNXR23934_i (EC 1.3.1.9), no gene assigned.
- H(+) + NADH(2-) + isobutyraldehyde ⇌ isobutanol + NAD(+) in the intracellular. MNXR22890_i (EC 1.1.1.1), encoded by MetaCyc_GHHC_3730_MONOMER.
- 3 H(+) + 2 NADH(2-) + L-histidine zwitterion ⇌ L-histidinol(1+) + H2O + 2 NAD(+) in the intracellular. L-Histidinol:NAD+ oxidoreductase (EC 1.1.1.23), encoded by MetaCyc_GHHC_4025_MONOMER.
- H(+) + NADH(2-) + an [apo BCAA dehydrogenase E2 protein] N6-lipoyl-L-lysine ⇌ an [apo BCAA dehydrogenase E2 protein] N6-dihydrolipoyl-L-lysine + NAD(+) in the intracellular. MNXR22918_i (EC 1.8.1.4), encoded by MetaCyc_GHHC_4227_MONOMER.
- a [apo BCAA dehydrogenase E2 protein] N6-S-[3-methylbutanoyl]dihydrolipoyl-L-lysine + CoA ⇌ an [apo BCAA dehydrogenase E2 protein] N6-dihydrolipoyl-L-lysine + isovaleryl-CoA in the intracellular. MNXR61993_i (EC 2.3.1.168), encoded by MetaCyc_GHHC_3494_MONOMER.
- isobutyryl-CoA + an [apo BCAA dehydrogenase E2 protein] N6-dihydrolipoyl-L-lysine ⇌ an [apo BCAA dehydrogenase E2 protein] N6-S-[2-methylpropanoyl]dihydrolipoyl-L-lysine + CoA in the intracellular. MNXR19382_i (EC 2.3.1.168), encoded by MetaCyc_GHHC_3494_MONOMER.
- H(+) + 3-methyl-2-oxobutanoate + an [apo BCAA dehydrogenase E2 protein] N6-lipoyl-L-lysine ⇌ an [apo BCAA dehydrogenase E2 protein] N6-S-[2-methylpropanoyl]dihydrolipoyl-L-lysine + CO(2) in the intracellular. MNXR61463_i (EC 1.2.4.4), no gene assigned.
- H(+) + a 2(R)-hydroperoxy fatty acid ⇌ CO(2) + H2O + fatty aldehyde in the intracellular. MNXR63219_i, no gene assigned.
- 2 H(+) + L-2-amino-3-oxobutanoate ⇌ ammonioacetone + CO(2) in the intracellular. R03758 (EC 1.1.1.103), no gene assigned.
- H(+) + pyruvate + a [pyruvate dehydrogenase E2 protein] N6-lipoyl-L-lysine ⇌ CO(2) + a [pyruvate dehydrogenase E2 protein] N6-S-acetyldihydrolipoyl-L-lysine in the intracellular. MNXR24112_i (EC 1.2.4.1), encoded by MetaCyc_GHHC_3492_MONOMER or MetaCyc_GHHC_6116_MONOMER.
- Thiamine diphosphate + a [pyruvate dehydrogenase E2 protein] N6-S-acetyldihydrolipoyl-L-lysine ⇌ a [pyruvate dehydrogenase E2 protein] N6-lipoyl-L-lysine + 2-Hydroxyethyl-ThPP in the intracellular. MNXR62612_i, encoded by MetaCyc_GHHC_3492_MONOMER or MetaCyc_GHHC_6116_MONOMER.
- pyruvate + 2-Hydroxyethyl-ThPP ⇌ H(+) + 2-acetyllactate + Thiamine diphosphate in the intracellular. 2-Acetolactate pyruvate-lyase (carboxylating) (EC 2.2.1.6), encoded by Snas_4355 or Snas_4356.
- H(+) + AMP + Thiamine diphosphate ⇌ ATP + thiamine(1+) in the intracellular. MNXR57101_i (EC 2.7.6.2), encoded by MetaCyc_GHHC_4465_MONOMER.
- H2O + thiamine(1+) monophosphate(2-) ⇌ thiamine(1+) + phosphate in the intracellular. MNXR5047_i (EC 3.1.3.2), encoded by MetaCyc_GHHC_2981_MONOMER.
- 2 H(+) + urea-1-carboxylate + ADP + phosphate ⇌ urea + CO(2) + H2O + ATP in the intracellular. MNXR11510_i (EC 6.3.4.6), no gene assigned.
- CoA + 3-methyl-2-oxobutanoate + NAD(+) ⇌ NADH(2-) + CO(2) + isobutyryl-CoA in the intracellular. 3-methyl-2-oxobutanoate:NAD+ oxidoreductase (CoA-mehtylpropanoylating) (EC 1.2.1.25), no gene assigned.
- H(+) + L-tartrate ⇌ CO(2) + D-glycerate in the intracellular. (R,R)-tartrate carboxy-lyase (D-glycerate-forming) (EC 4.1.1.73), encoded by MetaCyc_GHHC_4861_MONOMER.
- H(+) + 3-methyl-2-oxobutanoate ⇌ CO(2) + isobutyraldehyde in the intracellular. MNXR22886_i (EC 4.1.1.72), no gene assigned.
- H(+) + CO(2) + deamino α-keto demethylphosphinothricin ⇌ phosphinomethylisomalate in the intracellular. MNXR21054_i, no gene assigned.
- phosphinomethylmalate ⇌ phosphinomethylisomalate in the intracellular. MNXR21053_i, encoded by MetaCyc_GHHC_3059_MONOMER.
- H(+) + 2-carboxyl-cerotoyl-CoA ⇌ hexacosanoyl-CoA + CO(2) in the intracellular. MNXR64061_i (EC 6.4.1.3), encoded by MetaCyc_GHHC_6468_MONOMER.
- H(+) + isobutyryl-CoA + FAD ⇌ H(+) + FADH2 + methylacrylyl-CoA in the intracellular. MNXR62024_i (EC 1.3.8.-), encoded by MetaCyc_GHHC_6469_MONOMER.
- H2O + methylacrylyl-CoA ⇌ 3-hydroxy-2-methylpropanoyl-CoA(4-) in the intracellular. MNXR62029_i (EC 4.2.1.17), encoded by MetaCyc_GHHC_114_MONOMER or MetaCyc_GHHC_713_MONOMER or MetaCyc_GHHC_1519_MONOMER or MetaCyc_GHHC_3885_MONOMER or MetaCyc_GHHC_4883_MONOMER or MetaCyc_GHHC_5497_MONOMER or MetaCyc_GHHC_5953_MONOMER.
- H(+) + CoA + 3-hydroxy-2-isobutyrate ⇌ 3-hydroxy-2-methylpropanoyl-CoA(4-) + H2O in the intracellular. 3-Hydroxy-2-methylpropanoyl-CoA hydrolase (EC 3.1.2.4), encoded by MetaCyc_GHHC_1519_MONOMER.
- H(+) + NADH(2-) + 2-methylbutanal ⇌ 2-methylbutan-1-ol + NAD(+) in the intracellular. MNXR22908_i (EC 1.1.1.1), encoded by MetaCyc_GHHC_3730_MONOMER.
- H(+) + NADH(2-) + a [lipoyl-carrier protein] N6-lipoyl-L-lysine ⇌ a [lipoyl-carrier protein] N6-dihydrolipoyl-L-lysine + NAD(+) in the intracellular. MNXR61473_i (EC 1.8.1.4), encoded by MetaCyc_GHHC_4227_MONOMER.
- H(+) + NADH(2-) + lipoamide ⇌ (R)-dihydrolipoamide + NAD(+) in the intracellular. Dihydrolipoamide:NAD+ oxidoreductase (EC 1.8.1.4), encoded by MetaCyc_GHHC_4227_MONOMER.
- H(+) + NADH(2-) + 2D-2,3,5/4,6-pentahydroxycyclohexanone ⇌ myo-inositol + NAD(+) in the intracellular. MNXR37199_i (EC 1.1.1.18), encoded by MetaCyc_GHHC_664_MONOMER.
- H(+) + NADH(2-) + (5-hydroxyindol-3-yl)acetaldehyde ⇌ NAD(+) + 5-hydroxytryptophol in the intracellular. MNXR21032_i (EC 1.1.1.1), encoded by MetaCyc_GHHC_3730_MONOMER.
- H(+) + NADH(2-) + 3,24-dioxocholest-4-en-26-oyl-CoA ⇌ NAD(+) + 24-hydroxy-3-oxocholest-4-en-26-oyl-CoA in the intracellular. MNXR22320_i (EC 1.1.1.35), encoded by MetaCyc_GHHC_2400_MONOMER or MetaCyc_GHHC_3917_MONOMER or MetaCyc_GHHC_1618_MONOMER or MetaCyc_GHHC_5952_MONOMER.
- H2O + 3-oxocholest-4,24-dien-26-oyl-CoA ⇌ 24-hydroxy-3-oxocholest-4-en-26-oyl-CoA in the intracellular. MNXR22319_i (EC 4.2.1.-), no gene assigned.
- 2 H(+) + NADH(2-) + urate ⇌ 9H-xanthine + H2O + NAD(+) in the intracellular. MNXR26379_i (EC 1.17.1.4), encoded by MetaCyc_GHHC_2564_MONOMER.
- H(+) + NADH(2-) + 3-[(3aS,4S,5R,7aS)-5-hydroxy-7a-methyl-1-oxo-octahydro-1H-inden-4-yl]-3-oxopropanoyl-CoA ⇌ NAD(+) + 3-[(3aS,4S,5R,7aS)-5-hydroxy-7a-methyl-1-oxo-octahydro-1H-inden-4-yl]-3-hydroxypropanoyl-CoA in the intracellular. MNXR22345_i (EC 1.1.1.35), encoded by MetaCyc_GHHC_2400_MONOMER or MetaCyc_GHHC_3917_MONOMER or MetaCyc_GHHC_1618_MONOMER or MetaCyc_GHHC_5952_MONOMER.
- H2O + (2E)-3-[(3aS,4S,5R,7aS)-5-hydroxy-7a-methyl-1-oxo-octahydro-1H-inden-4-yl]prop-2-enoyl-CoA ⇌ 3-[(3aS,4S,5R,7aS)-5-hydroxy-7a-methyl-1-oxo-octahydro-1H-inden-4-yl]-3-hydroxypropanoyl-CoA in the intracellular. MNXR22344_i (EC 4.2.1.-), no gene assigned.
- H(+) + NADH(2-) + 3-oxodecanoyl-CoA ⇌ (S)-3-hydroxydecanoyl-CoA + NAD(+) in the intracellular. MNXR62610_i (EC 1.1.1.35), encoded by MetaCyc_GHHC_2400_MONOMER or MetaCyc_GHHC_3917_MONOMER.
- H(+) + NADH(2-) + 3-oxohexanoyl-CoA ⇌ (S)-3-hydroxyhexanoyl-CoA + NAD(+) in the intracellular. MNXR62629_i (EC 1.1.1.35), encoded by MetaCyc_GHHC_2400_MONOMER or MetaCyc_GHHC_3917_MONOMER.
- H(+) + NADH(2-) + 4-hydroxybenzoyl-acetyl-CoA ⇌ 3-(4-hydroxyphenyl)-3-hydroxy-propionyl-CoA + NAD(+) in the intracellular. MNXR21331_i (EC 1.1.1.35), encoded by MetaCyc_GHHC_2400_MONOMER or MetaCyc_GHHC_3917_MONOMER or MetaCyc_GHHC_1618_MONOMER or MetaCyc_GHHC_5952_MONOMER.
- H2O + 4-coumaroyl-CoA ⇌ 3-(4-hydroxyphenyl)-3-hydroxy-propionyl-CoA in the intracellular. MNXR21330_i (EC 4.2.1.17), encoded by MetaCyc_GHHC_114_MONOMER or MetaCyc_GHHC_713_MONOMER or MetaCyc_GHHC_1519_MONOMER or MetaCyc_GHHC_3885_MONOMER or MetaCyc_GHHC_4883_MONOMER or MetaCyc_GHHC_5497_MONOMER or MetaCyc_GHHC_5953_MONOMER.
- H(+) + NADH(2-) + ketone ⇌ a secondary alcohol + NAD(+) in the intracellular. Secondary_alcohol:NAD+ oxidoreductase (EC 1.1.1.1, 1.1.1.-), encoded by MetaCyc_GHHC_3730_MONOMER or MetaCyc_GHHC_3979_MONOMER.
- H(+) + NADH(2-) + propanoyl-CoA ⇌ CoA + NAD(+) + propanal in the intracellular. MNXR62675_i (EC 1.2.1.-), no gene assigned.
- H(+) + urea + L-canaline ⇌ L-canavanine + H2O in the intracellular. MNXR22554_i (EC 3.5.3.1), encoded by MetaCyc_GHHC_1945_MONOMER or MetaCyc_GHHC_5668_MONOMER.
- acyl-[acyl-carrier protein] + a reduced flavodoxin + dioxygen ⇌ a 7-hydroxy-long-chain acyl-[acp]: + an oxidized flavodoxin + H2O in the intracellular. RXN-13835, no gene assigned.
- H2O + dATP + an oxidized flavodoxin ⇌ ATP + a reduced flavodoxin in the intracellular. MNXR24365_i, no gene assigned.
- H2O + dCTP(3-) + an oxidized flavodoxin ⇌ a reduced flavodoxin + CTP(3-) in the intracellular. MNXR24363_i, no gene assigned.
- H2O + an oxidized flavodoxin + dUTP(3-) ⇌ UTP (3-) + a reduced flavodoxin in the intracellular. MNXR24364_i, no gene assigned.
- 7-oxoheptanoyl-[acyl-carrier-protein]: + an oxidized flavodoxin + H2O ⇌ a pimelyl-[acp] + a reduced flavodoxin + H(+) in the intracellular. RXN-13837, no gene assigned.
- acyl-[acyl-carrier protein] + 2 a reduced flavodoxin + 3 dioxygen ⇌ a pimelyl-[acp] + an n-alkanal + 2 an oxidized flavodoxin + 3 H2O + H(+) in the intracellular. RXN-13834, no gene assigned.
- a 7,8-dihydroxy-long-chain acyl-[acp]: + dioxygen + a reduced flavodoxin ⇌ 7-oxoheptanoyl-[acyl-carrier-protein]: + an n-alkanal + 2 H2O + an oxidized flavodoxin in the intracellular. RXN-13991, no gene assigned.
- a 7-hydroxy-long-chain acyl-[acp]: + a reduced flavodoxin + dioxygen ⇌ a 7,8-dihydroxy-long-chain acyl-[acp]: + an oxidized flavodoxin + H2O in the intracellular. RXN-13836, no gene assigned.
- H2O + dGTP(3-) + an oxidized flavodoxin ⇌ a reduced flavodoxin + GTP in the intracellular. MNXR24366_i, no gene assigned.
- H(+) + 2 H(+) + UMP(2-) + 2 phosphate ⇌ UTP (3-) + 2 H2O in the intracellular. MNXR14429_i (EC 3.1.3.2, 3.6.1.29, 3.6.1.5), no gene assigned.
- H(+) + a 1,2-diacylglycerol-3-phosphate + CTP(3-) ⇌ diphosphate(3-) + a CDP-2,3,4-saturated-diacylglycerol in the intracellular. MNXR63932_i (EC 2.7.7.41), encoded by MetaCyc_GHHC_2222_MONOMER.
- diphosphate(3-) + AMP + MONOMER0-4166 + phosphate ⇌ carbamoyl phosphate(2-) + EG10487-MONOMER + ATP in the intracellular. MNXR24304_i (EC 2.1.3.-), encoded by MetaCyc_GHHC_3472_MONOMER.
- diphosphate(3-) + a carboxy-adenylated-[ThiS sulfur-carrier protein] ⇌ a ThiS sulfur-carrier protein + ATP in the intracellular. MNXR24017_i (EC 2.7.7.73), no gene assigned.
- 2-iminoacetate + 1-deoxy-D-xylulose 5-phosphate(2-) + a thiocarboxy-adenylated-[ThiS-Protein] ⇌ a ThiS sulfur-carrier protein + 2 H2O + (R,Z)- 2-(2-carboxy-4-methylthiazol-5(2H)-ylidene)ethyl phosphate in the intracellular. MNXR24802_i (EC 2.8.1.10), no gene assigned.
- H(+) + 2 phosphate ⇌ diphosphate(3-) + H2O in the intracellular. diphosphate phosphohydrolase (EC 3.6.1.1), encoded by MetaCyc_GHHC_509_MONOMER or MetaCyc_GHHC_6279_MONOMER.
- H2O + ribonucleoside triphosphate ⇌ H(+) + diphosphate(3-) + a nucleoside monophosphate in the intracellular. MNXR36946_i (EC 3.6.1.19), encoded by MetaCyc_GHHC_4497_MONOMER.
- H2O + a dinucleotide (nucleic acid) ⇌ 2 H(+) + 2 a nucleoside monophosphate in the intracellular. MNXR62054_i (EC 3.6.1.9), encoded by MetaCyc_GHHC_1661_MONOMER or MetaCyc_GHHC_4957_MONOMER or MetaCyc_GHHC_5679_MONOMER.
- H2O + a RNA-DNA hybrid ⇌ DNA + a nucleoside monophosphate in the intracellular. MNXR61655_i (EC 3.1.26.4), encoded by MetaCyc_GHHC_4849_MONOMER or MetaCyc_GHHC_2209_MONOMER.
- H2O + single-stranded DNA ⇌ a single-stranded oligodeoxyribonucleotide + a nucleoside monophosphate in the intracellular. MNXR61637_i (EC 3.1.11.6), encoded by MetaCyc_GHHC_5581_MONOMER or MetaCyc_GHHC_5580_MONOMER.
- a tRNA precursor with a 5' extension and a long 3' trailer ⇌ a tRNA precursor with a 5' extension + a nucleoside monophosphate in the intracellular. MNXR37944_i (EC 3.1.13.1), encoded by MetaCyc_GHHC_4480_MONOMER.
- a tRNA precursor with a 5' extension and a short 3' extension ⇌ a tRNA precursor with a 5' extension + a nucleoside monophosphate in the intracellular. MNXR38001_i (EC 3.1.13.5), no gene assigned.
- ribonucleoside diphosphate + a tRNA precursor with a 5' extension ⇌ a tRNA precursor with a 5' extension and a short 3' extension + phosphate in the intracellular. MNXR37999_i (EC 2.7.7.56), encoded by MetaCyc_GHHC_1561_MONOMER.
- a tRNA precursor with a 5' extension and a long 3' trailer ⇌ a tRNA precursor with a 5' extension and a short 3' extension + a nucleoside monophosphate in the intracellular. MNXR37998_i (EC 3.1.13.1), encoded by MetaCyc_GHHC_4480_MONOMER.
- a polycistronic tRNA precursor ⇌ a tRNA precursor with a 5' extension and a short 3' extension + a polycistronic tRNA precursor in the intracellular. MNXR24313_i (EC 3.1.26.12), no gene assigned.
- a tRNA precursor with a 5' extension and a short 3' extension ⇌ a single-stranded RNA + a tRNA precursor with a short 3' extension in the intracellular. MNXR19665_i (EC 3.1.26.5), encoded by MetaCyc_GHHC_6541_MONOMER.
- RNase III mRNA processing substrate ⇌ RNase III processing product mRNA + 2 a single-stranded RNA in the intracellular. MNXR19663_i (EC 3.1.26.3), encoded by MetaCyc_GHHC_2142_MONOMER.
- a tRNA precursor with a 5' extension ⇌ a single-stranded RNA + an uncharged tRNA in the intracellular. MNXR24308_i (EC 3.1.26.5), encoded by MetaCyc_GHHC_6541_MONOMER.
- a tRNA precursor with a short 3' extension ⇌ an uncharged tRNA + a nucleoside monophosphate in the intracellular. MNXR38002_i (EC 3.1.13.5), no gene assigned.
- ribonucleoside diphosphate + an uncharged tRNA ⇌ a tRNA precursor with a short 3' extension + phosphate in the intracellular. MNXR38000_i (EC 2.7.7.56), encoded by MetaCyc_GHHC_1561_MONOMER.
- a nucleoside monophosphate ⇌ mutated tRNA in the intracellular. MNXR38004_i (EC 3.1.13.1), encoded by MetaCyc_GHHC_4480_MONOMER.
- DNA ⇌ DNA + a nucleoside monophosphate in the intracellular. MNXR36846_i (EC 3.1.11.2), encoded by MetaCyc_GHHC_3251_MONOMER.
- a nucleoside monophosphate ⇌ RNase II degradation substrate mRNA in the intracellular. MNXR36848_i (EC 3.1.13.1), encoded by MetaCyc_GHHC_4480_MONOMER.
- DNA ⇌ a nucleoside monophosphate in the intracellular. MNXR37948_i (EC 3.1.11.-), encoded by MetaCyc_GHHC_2827_MONOMER or MetaCyc_GHHC_2840_MONOMER.
- H2O + a nucleoside monophosphate ⇌ ribonucleoside + phosphate in the intracellular. 5'-ribonucleotide phosphohydrolase (EC 3.1.3.31, 3.1.3.5), encoded by MetaCyc_GHHC_3991_MONOMER or MetaCyc_GHHC_4298_MONOMER or MetaCyc_GHHC_4875_MONOMER or MetaCyc_GHHC_4880_MONOMER.
- 2'-deoxyribonucleoside triphosphate + DNA ⇌ diphosphate(3-) + DNA in the intracellular. Deoxynucleoside triphosphate:DNA deoxynucleotidyltransferase (EC 2.7.7.31, 2.7.7.49, 2.7.7.7), encoded by MetaCyc_GHHC_2827_MONOMER or MetaCyc_GHHC_2840_MONOMER or MetaCyc_GHHC_2970_MONOMER or MetaCyc_GHHC_3609_MONOMER or MetaCyc_GHHC_4434_MONOMER or MetaCyc_GHHC_5087_MONOMER or MetaCyc_GHHC_5506_MONOMER or MetaCyc_GHHC_2_MONOMER or MetaCyc_GHHC_854_MONOMER or MetaCyc_GHHC_3795_MONOMER or MetaCyc_GHHC_4418_MONOMER or MetaCyc_GHHC_4956_MONOMER or MetaCyc_GHHC_6195_MONOMER.
- DNA + 2,6-diamino-5-formamido-4-hydroxypyrimidine ⇌ a DNA containing ring-opened 7-methylguanine + H2O in the intracellular. MNXR36914_i (EC 3.2.2.23), encoded by MetaCyc_GHHC_1414_MONOMER or MetaCyc_GHHC_5325_MONOMER.
- H2O + DNA ⇌ a 5'-phospho terminated DNA + a 3'-hydroxy terminated DNA in the intracellular. MNXR61647_i (EC 3.1.21.7), encoded by MetaCyc_GHHC_4010_MONOMER.
- H(+) + MoO2-molybdopterin cofactor + GTP ⇌ diphosphate(3-) + Mo(VI)-molybdopterin guanine dinucleotide in the intracellular. MNXR63860_i (EC 2.7.7.77), encoded by MetaCyc_GHHC_305_MONOMER.
- a carboxy-adenylated small subunit of molybdopterin synthase + diphosphate(3-) ⇌ a small subunit of molybdopterin synthase + ATP in the intracellular. MNXR21418_i (EC 2.7.7.80), no gene assigned.
- H(+) + ATP + molybdopterin(3-) ⇌ diphosphate(3-) + adenylyl-molybdopterin in the intracellular. MNXR63502_i (EC 2.7.7.75), no gene assigned.
- H(+) + molybdic acid + adenylyl-molybdopterin ⇌ 3 H(+) + AMP + H2O + MoO2-molybdopterin cofactor in the intracellular. adenylyl-molybdopterin:molybdate molybdate transferase (AMP-forming) (EC 2.10.1.1), encoded by MetaCyc_GHHC_6371_MONOMER.
- H(+) + diphosphate(3-) + N-acetylmuramoyl-L-alanyl-D-isoglutaminyl-N-(β-D-asparaginyl)-L-lysyl-D-alanyl-D-alanine-diphosphoundecaprenyl-N-acetylglucosamine + AMP ⇌ N-acetylmuramoyl-L-alanyl-D-isoglutaminyl-N-(β-D-asparatyl)-L-lysyl-D-alanyl-D-alanine-diphosphoundecaprenyl-N-acetylglucosamine + NH4(+) + ATP in the intracellular. MNXR21397_i (EC 6.3.1.-), encoded by MetaCyc_GHHC_4271_MONOMER.
- NH4(+) + hydrogen peroxide + pyruvate ⇌ D-alanine zwitterion + H2O + dioxygen in the intracellular. D-alanine:oxygen oxidoreductase (deaminating) (EC 1.4.3.19, 1.4.3.3), encoded by MetaCyc_GHHC_923_MONOMER.
- H2O + D-alanyl-D-alanine ⇌ 2 D-alanine zwitterion in the intracellular. D-Ala-D-Ala dipeptidase (EC 3.4.13.22, 3.4.17.14), encoded by MetaCyc_GHHC_5393_MONOMER.
- D-alanine zwitterion + UDP-N-acetylmuramoyl-L-alanyl-γ-D-glutamyl-L-lysyl-D-alanine ⇌ UDP-N-acetylmuramoyl-L-alanyl-gamma-D-glutamyl-L-lysyl-D-alanyl-D-alanine(3-) + H2O in the intracellular. MNXR35070_i (EC 3.4.17.14), encoded by MetaCyc_GHHC_6278_MONOMER or MetaCyc_GHHC_776_MONOMER or MetaCyc_GHHC_1457_MONOMER.
- H(+) + UDP-N-acetylmuramoyl-L-alanyl-gamma-D-glutamyl-L-lysyl-D-alanyl-D-alanine(3-) + ADP + phosphate ⇌ ATP + D-alanyl-D-alanine + UDP-N-acetylmuramoyl-L-alanyl-D-gamma-glutamyl-L-lysine(3-) in the intracellular. MNXR26369_i (EC 6.3.2.10), encoded by MetaCyc_GHHC_4043_MONOMER.
- UDP-N-acetylmuramoyl-L-alanyl-gamma-D-glutamyl-L-lysyl-D-alanyl-D-alanine(3-) + ditrans,octacis-undecaprenyl phosphate ⇌ undecaprenyldiphosphonato-N-acetylmuramoyl-L-alanyl-D-gamma-glutamyl-L-lysyl-D-alanyl-D-alanine + UMP(2-) in the intracellular. MNXR36198_i (EC 2.7.8.13), encoded by MetaCyc_GHHC_5030_MONOMER or MetaCyc_GHHC_4042_MONOMER.
- UMP(2-) + α-D-galactosyl-diphosphoundecaprenol ⇌ ditrans,octacis-undecaprenyl phosphate + UDP-alpha-D-galactose in the intracellular. MNXR61617_i (EC 2.7.8.6), encoded by MetaCyc_GHHC_1307_MONOMER or MetaCyc_GHHC_6440_MONOMER.
- ditrans,octacis-undecaprenyl phosphate + UDP-N-acetylmuramoyl-L-alanyl-γ-D-glutamyl-L-lysyl-D-alanine ⇌ N-acetylmuramoyl-L-alanyl-γ-D-glutamyl-L-lysyl- D-alanyl-diphosphoundecaprenol + UMP(2-) in the intracellular. MNXR37391_i (EC 2.7.8.13), encoded by MetaCyc_GHHC_5030_MONOMER or MetaCyc_GHHC_4042_MONOMER.
- H(+) + N-acetylmuramoyl-L-alanyl-D-glutamyl-L-lysyl-D-alanine-diphosphoundecaprenyl-N-acetylglucosamine + UDP ⇌ N-acetylmuramoyl-L-alanyl-γ-D-glutamyl-L-lysyl- D-alanyl-diphosphoundecaprenol + UDP-N-acetyl-alpha-D-glucosamine(2-) in the intracellular. MNXR62354_i (EC 2.4.1.227), encoded by MetaCyc_GHHC_4039_MONOMER.
- UDP-N-acetyl-alpha-D-glucosamine(2-) + a lysosomal-enzyme-D-mannose ⇌ a lysosomal-enzyme N-acetyl-D-glucosaminyl-phospho-D-mannose + UMP(2-) in the intracellular. MNXR36825_i (EC 2.7.8.17), encoded by MetaCyc_GHHC_5714_MONOMER or MetaCyc_GHHC_5715_MONOMER.
- UDP-N-acetylmuramoyl-L-alanyl-D-glutamyl-6-carboxy-L-lysyl-D-alanyl-D-alanine + trans,octacis-decaprenyl phosphate ⇌ N-acetylmuramoyl-pentapeptide-diphospho-decaprenol + UMP(2-) in the intracellular. MNXR62269_i (EC 2.7.8.-), encoded by MetaCyc_GHHC_5030_MONOMER.
- H(+) + N-acetylglucosamine--N-acetylmuramyl-(pentapeptide) pyrophosphoryl-decaprenol + UDP ⇌ N-acetylmuramoyl-pentapeptide-diphospho-decaprenol + UDP-N-acetyl-alpha-D-glucosamine(2-) in the intracellular. MNXR62270_i (EC 2.4.1.227), encoded by MetaCyc_GHHC_4039_MONOMER.